model_modified (SysBioChalmers/EnzymeConstrained_humanModels): Pentose and glucuronate interconversions
Organism: Homo sapiens
12 reactions and 12 genes.

- D-xylose + H+ + NADPH <=> NADP+ + xylitol in the cytosol. HMR_4592 (EC 1.1.1.21), encoded by AKR1B1 or AKR1B10.
- NAD+ + xylitol => H+ + L-xylulose + NADH in the cytosol. HMR_4591 (EC 1.1.1.15), encoded by PECR or MECR. PMID 13373783.
- H+ + L-xylulose + NADPH => NADP+ + xylitol in the cytosol. HMR_4590 (EC 1.1.1.10), encoded by DCXR. PMID 28341, 4397414, 6821187.
- NAD+ + xylitol => D-xylulose + H+ + NADH in the cytosol. HMR_4593 (EC 1.1.1.9), encoded by SORD.
- ADP + D-xylulose-5-phosphate + H+ <=> ATP + D-xylulose in the cytosol. HMR_4595 (EC 2.7.1.17), encoded by XYLB.
- H+ + L-xylulose + NADH <=> L-arabitol + NAD+ in the cytosol. HMR_8342, no gene assigned.
- H+ + L-arabinose + NADPH => L-arabitol + NADP+ in the cytosol. HMR_8341 (EC 1.1.1.21, 1.1.1.2), encoded by AKR7A2 or AKR1B1 or AKR1A1.
- glucuronate + H+ + NADPH <=> L-gulonate + NADP+ in the endoplasmic reticulum. HMR_8344, encoded by AKR1A1.
- 3-dehydro-L-gulonate + H+ + NADH <=> L-gulonate + NAD+ in the cytosol. HMR_8352, encoded by CRYL1.
- glucuronate + H+ + NADPH <=> L-gulonate + NADP+ in the cytosol. HMR_6537 (EC 1.1.1.2), encoded by AKR1A1. PMID 1748675.
- H2O + UDP-glucuronate => D-glucuronate 1-phosphate + 2 H+ + UMP in the cytosol. HMR_8727 (EC 2.4.1.117), encoded by ALG5.
- H2O + UDP-glucuronate => glucuronate + H+ + UDP in the cytosol. HMR_8729 (EC 4.1.1.35), encoded by UXS1.